alpha-Linolenic acid metabolism in Clostridium novyi (strain NT)
Subsystem of Path2Models BMID000000141252, a genome-scale metabolic model of Clostridium novyi (strain NT). It holds 3 reactions and 1 gene.
The model assigns no subsystems; reactions are grouped by the KEGG pathway of their KEGG reaction, so a group may be only a fragment of its pathway. Arrows are two-way because the pipeline did not curate directions.

- H(+) + NADH(2-) + OPC8-3-ketoacyl-CoA <-> OPC8-3-hydroxyacyl-CoA + NAD(+) in the intracellular. R07890 (EC 1.1.1.211, 1.1.1.35), encoded by MetaCyc_GH98_1456_MONOMER.
- H(+) + NADH(2-) + OPC6-3-ketoacyl-CoA <-> OPC6-3-hydroxyacyl-CoA + NAD(+) in the intracellular. R07894 (EC 1.1.1.211, 1.1.1.35), encoded by MetaCyc_GH98_1456_MONOMER.
- H(+) + NADH(2-) + OPC4-3-ketoacyl-CoA <-> OPC4-3-hydroxyacyl-CoA + NAD(+) in the intracellular. R07898 (EC 1.1.1.211, 1.1.1.35), encoded by MetaCyc_GH98_1456_MONOMER.